Pentose and glucuronate interconversions in Alcanivorax borkumensis (strain SK2 / ATCC 700651 / DSM 11573)
Subsystem of Path2Models BMID000000140644, a genome-scale metabolic model of Alcanivorax borkumensis (strain SK2 / ATCC 700651 / DSM 11573). It holds 4 reactions and 10 genes.
The model assigns no subsystems; reactions are grouped by the KEGG pathway of their KEGG reaction, so a group may be only a fragment of its pathway. Arrows are two-way because the pipeline did not curate directions.

1. D-Ribulose-5-phosphate 3-epimerase (MNXR4653_i), EC 5.1.3.1
   D-xylulose 5-phosphate(2-) <=> D-ribulose 5-phosphate(2-)  (intracellular)
   Genes: ABO_2042 or MetaCyc_GHRI_2089_MONOMER

2. UTP:alpha-D-glucose-1-phosphate uridylyltransferase (MNXR37123_i), EC 2.7.7.9
   H(+) + diphosphate(3-) + UDP-D-glucose(2-) <=> H(+) + UTP (3-) + alpha-D-glucose 1-phosphate(2-)  (intracellular)
   Genes: ABO_0934 or MetaCyc_GHRI_958_MONOMER

3. UDP-glucose:NAD+ 6-oxidoreductase (MNXR24865_i), EC 1.1.1.22
   H2O + UDP-D-glucose(2-) + 2 NAD(+) <=> 3 H(+) + 2 NADH(2-) + UDP-alpha-D-glucuronate(3-)  (intracellular)
   Genes: ABO_0932 or ABO_0935 or MetaCyc_GHRI_956_MONOMER or MetaCyc_GHRI_959_MONOMER

4. 2,5-dioxopentanoate:NADP+ 5-oxidoreductase (MNXR5727_i), EC 1.2.1.-, 1.2.1.26, 1.2.1.3
   H2O + NADP(+) + 2,5-dioxopentanoate <=> 2 H(+) + 2-oxoglutarate + NADPH  (intracellular)
   Genes: ABO_0962 or ABO_2709